One subsystem of bsubtilis (hollowjellyfish0405/GEM-Analysis-gapseq-AlphaGEM-Zebrafish), a genome-scale metabolic model of an organism or community that the file does not name: 71 reactions and 23 genes.

- 2-Oxoglutarate + L-Leucine <-> L-Glutamate + 4MOP in the cytosol. L-Leucine:2-oxoglutarate aminotransferase (EC 2.6.1.42), encoded by sp_O31461_O31461 or sp_P39576_P39576. KEGG R01090; MetaNetX MNXR96229.
- 2-Oxoglutarate + L-Valine <-> L-Glutamate + 3-Methyl-2-oxobutanoate in the cytosol. L-Valine:2-oxoglutarate aminotransferase (EC 2.6.1.42), encoded by sp_O31461_O31461 or sp_P39576_P39576. KEGG R01214; MetaNetX MNXR96230.
- 2-Oxoglutarate + L-Isoleucine <-> L-Glutamate + 3MOP in the cytosol. L-Isoleucine:2-oxoglutarate aminotransferase (EC 2.6.1.42), encoded by sp_O31461_O31461 or sp_P39576_P39576. KEGG R02199; MetaNetX MNXR96228.
- NAD + CoA + 3MOP -> CO2 + NADH + 2-Methylbutyryl-CoA in the cytosol. (S)-3-methyl-2-oxopentanoate:NAD+ 2-oxidoreductase (CoA-methylbutanoylating) (EC 1.2.1.25), encoded by (sp_O34324_O34324 or sp_P21880_P21880 or sp_P54533_P54533) and (sp_O34591_O34591 or sp_P21882_P21882 or sp_P37941_P37941) and (sp_P21881_P21881 or sp_P37940_P37940). MetaNetX MNXR102174.
- NAD + CoA + 3-Methyl-2-oxobutanoate -> CO2 + NADH + Isobutyryl-CoA in the cytosol. 3-methyl-2-oxobutanoate:NAD+ oxidoreductase (CoA-mehtylpropanoylating) (EC 1.2.1.25), encoded by (sp_O34324_O34324 or sp_P21880_P21880 or sp_P54533_P54533) and (sp_O34591_O34591 or sp_P21882_P21882 or sp_P37941_P37941) and (sp_P21881_P21881 or sp_P37940_P37940). KEGG R01210; MetaNetX MNXR102173.
- NAD + CoA + 4MOP -> CO2 + NADH + Isovaleryl-CoA in the cytosol. 4-methyl-2-oxopentanoate:NAD+ oxidoreductase (CoA-mehtylpropanoylating) (EC 1.2.1.25), encoded by (sp_O34324_O34324 or sp_P21880_P21880 or sp_P54533_P54533) and (sp_O34591_O34591 or sp_P21882_P21882 or sp_P37941_P37941) and (sp_P21881_P21881 or sp_P37940_P37940). KEGG R01651; MetaNetX MNXR102172.
- H+ + NADH + (2E)-Dodecenoyl-[acp] -> NAD + Dodecanoyl-ACP in the cytosol. Dodecanoyl-[acyl-carrier protein]:malonyl-CoA C-acyltransferase(decarboxylating, oxoacyl- and enoyl-reducing) (EC 2.3.1.86), encoded by sp_O07610_O07610 or sp_O31826_O31826 or sp_P23971_P23971 or sp_P94547_P94547 or sp_P96575_P96575 or sp_P54616_P54616. KEGG R04724; MetaNetX MNXR109080.
- H+ + Dodecanoyl-ACP + Malonyl-acyl-carrierprotein- -> CO2 + 3-oxotetradecanoyl-acp + ACP in the cytosol. dodecanoyl-[acyl-carrier-protein]:malonyl-[acyl-carrier-protein] C-acyltransferase (decarboxylating) (EC 2.3.1.180), encoded by sp_O07610_O07610 or sp_O31826_O31826 or sp_P23971_P23971 or sp_P94547_P94547 or sp_P96575_P96575 or sp_O07600_O07600 or sp_O34340_O34340 or sp_O34746_O34746. KEGG R04726; MetaNetX MNXR109082.
- NADP + HMA <-> H+ + NADPH + 3-oxotetradecanoyl-acp in the cytosol. (3R)-3-Hydroxytetradecanoyl-[acyl-carrier-protein]:NADP+ oxidoreductase (EC 2.3.1.86), encoded by sp_O07610_O07610 or sp_O31826_O31826 or sp_P23971_P23971 or sp_P94547_P94547 or sp_P96575_P96575 or sp_P51831_P51831. KEGG R04566; MetaNetX MNXR94944.
- H2O + Dodecanoyl-ACP -> H+ + ACP + ddca in the cytosol. Dodecanoyl-[acyl-carrier-protein] hydrolase (EC 3.1.2.21), encoded by sp_O32220_O32220. KEGG R04014; MetaNetX MNXR108591.
- (R)-3-Hydroxybutanoyl-[acyl-carrier protein] -> H2O + But-2-enoyl-[acyl-carrier protein] in the cytosol. (3R)-3-Hydroxybutanoyl-[acyl-carrier-protein] hydro-lyase (EC 4.2.1.59, 4.2.1.58, 4.2.1.60, 4.2.1.61), encoded by sp_P94584_P94584. KEGG R04428; MetaNetX MNXR94886.
- H+ + NADH + But-2-enoyl-[acyl-carrier protein] -> NAD + Butyryl-ACP in the cytosol. Butyryl-[acyl-carrier protein]:malonyl-CoA C-acyltransferase(decarboxylating, oxoacyl- and enoyl-reducing) (EC 2.3.1.86), encoded by sp_O07610_O07610 or sp_O31826_O31826 or sp_P23971_P23971 or sp_P94547_P94547 or sp_P96575_P96575 or sp_P54616_P54616. KEGG R04429; MetaNetX MNXR108883.
- H+ + Butyryl-ACP + Malonyl-acyl-carrierprotein- -> CO2 + 3-Oxohexanoyl-[acp] + ACP in the cytosol. butyryl-[acyl-carrier protein]:malonyl-[acyl-carrier-protein] C-acyltransferase (decarboxylating) (EC 2.3.1.180), encoded by sp_O07610_O07610 or sp_O31826_O31826 or sp_P23971_P23971 or sp_P94547_P94547 or sp_P96575_P96575 or sp_O07600_O07600 or sp_O34340_O34340 or sp_O34746_O34746. KEGG R04952; MetaNetX MNXR109245.
- NADP + D-3-Hydroxyhexanoyl-[acp] <-> H+ + NADPH + 3-Oxohexanoyl-[acp] in the cytosol. (3R)-3-Hydroxyhexanoyl-[acyl-carrier-protein]:NADP+ oxidoreductase (EC 2.3.1.86), encoded by sp_O07610_O07610 or sp_O31826_O31826 or sp_P23971_P23971 or sp_P94547_P94547 or sp_P96575_P96575 or sp_P51831_P51831. KEGG R04953; MetaNetX MNXR94952.
- H+ + NADPH + But-2-enoyl-[acyl-carrier protein] -> NADP + Butyryl-ACP in the cytosol. Butyryl-[acyl-carrier protein]:malonyl-CoA C-acyltransferase(decarboxylating, oxoacyl- and enoyl-reducing and thioester-hydrolysing) (EC 1.3.1.104, 1.3.1.10), encoded by sp_P54616_P54616 or sp_P71079_P71079. KEGG R04430; MetaNetX MNXR108884.
- (R)-3-Hydroxyacyl-[acyl-carrier protein] <-> H2O + But-2-enoyl-[acyl-carrier protein] in the cytosol. 3-hydroxyacyl-[acyl-carrier-protein] dehydratase (n-C4:0) (EC 4.2.1.59, 4.2.1.58, 4.2.1.60, 4.2.1.61), encoded by sp_P94584_P94584.
- D-3-Hydroxyhexanoyl-[acp] <-> H2O + (2E)-Hexenoyl-[acp] in the cytosol. (3R)-3-Hydroxybutanoyl-[acyl-carrier-protein] hydro-lyase (EC 2.3.1.86), encoded by sp_O07610_O07610 or sp_O31826_O31826 or sp_P23971_P23971 or sp_P94547_P94547 or sp_P96575_P96575 or sp_P94584_P94584. KEGG R04954; MetaNetX MNXR94887.
- H+ + NADH + (2E)-Hexenoyl-[acp] -> NAD + Hexanoyl-ACP in the cytosol. Hexanoyl-[acyl-carrier protein]:malonyl-CoA C-acyltransferase(decarboxylating, oxoacyl- and enoyl-reducing) (EC 2.3.1.86), encoded by sp_O07610_O07610 or sp_O31826_O31826 or sp_P23971_P23971 or sp_P94547_P94547 or sp_P96575_P96575 or sp_P54616_P54616. KEGG R04955; MetaNetX MNXR109246.
- H+ + Hexanoyl-ACP + Malonyl-acyl-carrierprotein- -> CO2 + 3-oxooctanoyl-acp + ACP in the cytosol. hexanoyl-[acyl-carrier protein]:malonyl-[acyl-carrier-protein] C-acyltransferase (decarboxylating) (EC 2.3.1.180), encoded by sp_O07610_O07610 or sp_O31826_O31826 or sp_P23971_P23971 or sp_P94547_P94547 or sp_P96575_P96575 or sp_O07600_O07600 or sp_O34340_O34340 or sp_O34746_O34746. KEGG R04957; MetaNetX MNXR109248.
- NADP + (R)-3-Hydroxyoctanoyl-[acyl-carrier protein] <-> H+ + NADPH + 3-oxooctanoyl-acp in the cytosol. (3R)-3-Hydroxyoctanoyl-[acyl-carrier-protein]:NADP+ oxidoreductase (EC 2.3.1.86), encoded by sp_O07610_O07610 or sp_O31826_O31826 or sp_P23971_P23971 or sp_P94547_P94547 or sp_P96575_P96575 or sp_P51831_P51831. KEGG R04536; MetaNetX MNXR94953.
- H+ + NADPH + (2E)-Hexenoyl-[acp] -> NADP + Hexanoyl-ACP in the cytosol. Hexanoyl-[acyl-carrier protein]:oxoacyl- and enoyl-reducing and thioester-hydrolysing) (EC 1.3.1.104, 1.3.1.10, 1.3.1.39), encoded by sp_O07610_O07610 or sp_O31826_O31826 or sp_P23971_P23971 or sp_P94547_P94547 or sp_P96575_P96575 or sp_P54616_P54616 or sp_P71079_P71079. KEGG R04956; MetaNetX MNXR109247.
- R-3-hydroxypalmitoyl-acyl-carrierprotein- <-> H2O + (2E)-Hexadecenoyl-[acp] in the cytosol. (3R)-3-Hydroxypalmitoyl-[acyl-carrier-protein] hydro-lyase (EC 2.3.1.86), encoded by sp_O07610_O07610 or sp_O31826_O31826 or sp_P23971_P23971 or sp_P94547_P94547 or sp_P96575_P96575 or sp_P94584_P94584. KEGG R04544; MetaNetX MNXR94881.
- H+ + NADH + (2E)-Hexadecenoyl-[acp] -> NAD + hexadecanoyl-acp in the cytosol. Hexadecanoyl-[acyl-carrier protein]:malonyl-CoA C-acyltransferase(decarboxylating, oxoacyl- and enoyl-reducing) (EC 2.3.1.86), encoded by sp_O07610_O07610 or sp_O31826_O31826 or sp_P23971_P23971 or sp_P94547_P94547 or sp_P96575_P96575 or sp_P54616_P54616. KEGG R04969; MetaNetX MNXR109258.
- H+ + NADPH + (2E)-Hexadecenoyl-[acp] -> NADP + hexadecanoyl-acp in the cytosol. Hexadecanoyl-[acyl-carrier protein:malonyl-CoA C-acyltransferase(decarboxylating, oxoacyl- and enoyl-reducing and thioester-hydrolysing) (EC 1.3.1.104, 1.3.1.10), encoded by sp_O07610_O07610 or sp_O31826_O31826 or sp_P23971_P23971 or sp_P94547_P94547 or sp_P96575_P96575 or sp_P54616_P54616 or sp_P71079_P71079. KEGG R04970; MetaNetX MNXR109259.
- H+ + NADH + (2E)-Hexadecenoyl-[acp] -> NAD + Palmitoyl-ACP in the cytosol. trans hexadecenoyl-[acp] reductase (EC 1.3.1.9), encoded by sp_P54616_P54616.
- H+ + NADPH + (2E)-Hexadecenoyl-[acp] <-> NADP + Palmitoyl-ACP in the cytosol. trans hexadecenoyl-[acp] reductase (NADPH, B-specific) (EC 1.3.1.104, 1.3.1.10, 1.3.1.39), encoded by sp_P54616_P54616 or sp_P71079_P71079.
- (R)-3-Hydroxyoctanoyl-[acyl-carrier protein] -> H2O + (2E)-Octenoyl-[acp] in the cytosol. (3R)-3-Hydroxybutanoyl-[acyl-carrier-protein] hydro-lyase (EC 2.3.1.86), encoded by sp_O07610_O07610 or sp_O31826_O31826 or sp_P23971_P23971 or sp_P94547_P94547 or sp_P96575_P96575 or sp_P94584_P94584. KEGG R04537; MetaNetX MNXR94888.
- H+ + NADH + (2E)-Octenoyl-[acp] -> NAD + Octanoyl-ACP in the cytosol. Octanoyl-[acyl-carrier protein]:malonyl-CoA C-acyltransferase(decarboxylating, oxoacyl- and enoyl-reducing) (EC 2.3.1.86), encoded by sp_O07610_O07610 or sp_O31826_O31826 or sp_P23971_P23971 or sp_P94547_P94547 or sp_P96575_P96575 or sp_P54616_P54616. KEGG R04958; MetaNetX MNXR109249.
- H+ + Octanoyl-ACP + Malonyl-acyl-carrierprotein- -> CO2 + 3-oxodecanoyl-acp + ACP in the cytosol. Octanoyl-[acyl-carrier protein]:malonyl-[acyl-carrier-protein] C-acyltransferase (decarboxylating) (EC 2.3.1.180), encoded by sp_O07610_O07610 or sp_O31826_O31826 or sp_P23971_P23971 or sp_P94547_P94547 or sp_P96575_P96575 or sp_O07600_O07600 or sp_O34340_O34340 or sp_O34746_O34746. KEGG R04960; MetaNetX MNXR109251.
- H+ + NADPH + 3-oxodecanoyl-acp -> NADP + (R)-3-Hydroxydecanoyl-[acyl-carrier protein] in the cytosol. (3R)-3-Hydroxydecanoyl-[acyl-carrier-protein]:NADP+ oxidoreductase (EC 2.3.1.86), encoded by sp_O07610_O07610 or sp_O31826_O31826 or sp_P23971_P23971 or sp_P94547_P94547 or sp_P96575_P96575 or sp_P51831_P51831. KEGG R04534; MetaNetX MNXR94941.
- (R)-3-Hydroxydecanoyl-[acyl-carrier protein] <-> H2O + (2E)-Decenoyl-[acp] in the cytosol. (3R)-3-Hydroxybutanoyl-[acyl-carrier-protein] hydro-lyase (EC 2.3.1.86), encoded by sp_O07610_O07610 or sp_O31826_O31826 or sp_P23971_P23971 or sp_P94547_P94547 or sp_P96575_P96575 or sp_P94584_P94584. KEGG R04535; MetaNetX MNXR94876.
- H+ + NADH + (2E)-Decenoyl-[acp] -> NAD + Decanoyl-ACP in the cytosol. Decanoyl-[acyl-carrier protein]:malonyl-CoA C-acyltransferase(decarboxylating, oxoacyl- and enoyl-reducing) (EC 2.3.1.86), encoded by sp_O07610_O07610 or sp_O31826_O31826 or sp_P23971_P23971 or sp_P94547_P94547 or sp_P96575_P96575 or sp_P54616_P54616. KEGG R04961; MetaNetX MNXR109252.
- H+ + Decanoyl-ACP + Malonyl-acyl-carrierprotein- -> CO2 + 3-oxododecanoyl-acp + ACP in the cytosol. Decanoyl-[acyl-carrier protein]:malonyl-[acyl-carrier-protein] C-acyltransferase (decarboxylating) (EC 2.3.1.180), encoded by sp_O07610_O07610 or sp_O31826_O31826 or sp_P23971_P23971 or sp_P94547_P94547 or sp_P96575_P96575 or sp_O07600_O07600 or sp_O34340_O34340 or sp_O34746_O34746. KEGG R04963; MetaNetX MNXR109254.
- NADP + D-3-Hydroxydodecanoyl-[acp] <-> H+ + NADPH + 3-oxododecanoyl-acp in the cytosol. (3R)-3-Hydroxydodecanoyl-[acyl-carrier-protein]:NADP+ oxidoreductase (EC 2.3.1.86), encoded by sp_O07610_O07610 or sp_O31826_O31826 or sp_P23971_P23971 or sp_P94547_P94547 or sp_P96575_P96575 or sp_P51831_P51831. KEGG R04964; MetaNetX MNXR94942.
- H2O + Decanoyl-ACP -> H+ + ACP + Decanoate in the cytosol. fatty-acyl-ACP hydrolase (EC 3.1.2.14), no gene assigned. KEGG R08158; MetaNetX MNXR111735.
- H+ + NADPH + (2E)-Decenoyl-[acp] -> NADP + Decanoyl-ACP in the cytosol. Decanoyl-[acyl-carrier protein]:malonyl-CoA C-acyltransferase(decarboxylating, oxoacyl- and enoyl-reducing and thioester-hydrolysing) (EC 1.3.1.104, 1.3.1.10), encoded by sp_O07610_O07610 or sp_O31826_O31826 or sp_P23971_P23971 or sp_P94547_P94547 or sp_P96575_P96575 or sp_P54616_P54616 or sp_P71079_P71079. KEGG R04962; MetaNetX MNXR109253.
- H2O + Octanoyl-ACP -> H+ + ACP + octanoate in the cytosol. fatty-acyl-ACP hydrolase (EC 3.1.2.14), no gene assigned. KEGG R08157; MetaNetX MNXR111734.
- H+ + NADPH + (2E)-Octenoyl-[acp] -> NADP + Octanoyl-ACP in the cytosol. Octanoyl-[acyl-carrier protein]:malonyl-CoA C-acyltransferase(decarboxylating, oxoacyl- and enoyl-reducing and thioester-hydrolysing) (EC 1.3.1.104, 1.3.1.10, 1.3.1.39), encoded by sp_O07610_O07610 or sp_O31826_O31826 or sp_P23971_P23971 or sp_P94547_P94547 or sp_P96575_P96575 or sp_P54616_P54616 or sp_P71079_P71079. KEGG R04959; MetaNetX MNXR109250.
- HMA <-> H2O + (2E)-Tetradecenoyl-[acp] in the cytosol. (3R)-3-Hydroxypalmitoyl-[acyl-carrier-protein] hydro-lyase (EC 2.3.1.86), encoded by sp_O07610_O07610 or sp_O31826_O31826 or sp_P23971_P23971 or sp_P94547_P94547 or sp_P96575_P96575 or sp_P94584_P94584. KEGG R04568; MetaNetX MNXR94879.
- H+ + NADH + (2E)-Tetradecenoyl-[acp] -> NAD + Myristoyl-ACP in the cytosol. Tetradecanoyl-[acyl-carrier protein]:malonyl-CoA C-acyltransferase(decarboxylating, oxoacyl- and enoyl-reducing) (EC 2.3.1.86), encoded by sp_O07610_O07610 or sp_O31826_O31826 or sp_P23971_P23971 or sp_P94547_P94547 or sp_P96575_P96575 or sp_P54616_P54616. KEGG R04966; MetaNetX MNXR109255.
- H+ + Myristoyl-ACP + Malonyl-acyl-carrierprotein- -> CO2 + 3-oxohexadecanoyl-acp + ACP in the cytosol. Tetradecanoyl-[acyl-carrier protein]:malonyl-[acyl-carrier-protein] C-acyltransferase (decarboxylating) (EC 2.3.1.180), encoded by sp_O07610_O07610 or sp_O31826_O31826 or sp_P23971_P23971 or sp_P94547_P94547 or sp_P96575_P96575 or sp_O07600_O07600 or sp_O34340_O34340 or sp_O34746_O34746. KEGG R04968; MetaNetX MNXR109257.
- NADP + R-3-hydroxypalmitoyl-acyl-carrierprotein- <-> H+ + NADPH + 3-oxohexadecanoyl-acp in the cytosol. (3R)-3-Hydroxypalmitoyl-[acyl-carrier-protein]:NADP+ oxidoreductase (EC 2.3.1.86), encoded by sp_O07610_O07610 or sp_O31826_O31826 or sp_P23971_P23971 or sp_P94547_P94547 or sp_P96575_P96575 or sp_P51831_P51831. KEGG R04543; MetaNetX MNXR94946.
- H2O + Myristoyl-ACP -> H+ + ACP + Myristic acid in the cytosol. fatty-acyl-ACP hydrolase (EC 3.1.2.14), no gene assigned. KEGG R08159; MetaNetX MNXR111736.
- H+ + NADPH + (2E)-Tetradecenoyl-[acp] -> NADP + Myristoyl-ACP in the cytosol. Tetradecanoyl-[acyl-carrier protein]:malonyl-CoA C-acyltransferase(decarboxylating, oxoacyl- and enoyl-reducing and thioester-hydrolysing) (EC 1.3.1.104, 1.3.1.10), encoded by sp_O07610_O07610 or sp_O31826_O31826 or sp_P23971_P23971 or sp_P94547_P94547 or sp_P96575_P96575 or sp_P54616_P54616 or sp_P71079_P71079. KEGG R04967; MetaNetX MNXR109256.
- NADP + (R)-3-Hydroxybutanoyl-[acyl-carrier protein] <-> H+ + NADPH + Acetoacetyl-ACP in the cytosol. (3R)-3-Hydroxybutanoyl-[acyl-carrier protein]:NADP+ oxidoreductase (EC 2.3.1.86), encoded by sp_O07610_O07610 or sp_O31826_O31826 or sp_P23971_P23971 or sp_P94547_P94547 or sp_P96575_P96575 or sp_P51831_P51831. KEGG R04533; MetaNetX MNXR94951.
- H+ + Malonyl-acyl-carrierprotein- + Acetyl-ACP -> CO2 + Acetoacetyl-ACP + ACP in the cytosol. Acyl-[acyl-carrier-protein]:malonyl-[acyl-carrier-protein] C-acyltransferase (decarboxylating) (EC 2.3.1.180), encoded by sp_O07610_O07610 or sp_O31826_O31826 or sp_P23971_P23971 or sp_P94547_P94547 or sp_P96575_P96575 or sp_O07600_O07600 or sp_O34340_O34340 or sp_O34746_O34746. KEGG R04355; MetaNetX MNXR100912.
- H+ + NADPH + (2E)-Dodecenoyl-[acp] -> NADP + Dodecanoyl-ACP in the cytosol. Dodecanoyl-[acyl-carrier protein]: malonyl-CoA C-acyltransferase(decarboxylating, oxoacyl- and enoyl-reducing and thioester-hydrolysing) (EC 1.3.1.104, 1.3.1.10, 1.3.1.39), encoded by sp_O07610_O07610 or sp_O31826_O31826 or sp_P23971_P23971 or sp_P94547_P94547 or sp_P96575_P96575 or sp_P54616_P54616 or sp_P71079_P71079. KEGG R04725; MetaNetX MNXR109081.
- H+ + NADH + trans-2,3-Dehydroacyl-[acyl-carrier protein] -> NAD + Acyl-[acyl-carrier protein] in the cytosol. acyl-[acyl-carrier-protein]:NAD+ oxidoreductase (EC 1.3.1.9), encoded by sp_P54616_P54616. KEGG R01403; MetaNetX MNXR106970.
- H+ + NADPH + trans-2,3-Dehydroacyl-[acyl-carrier protein] -> NADP + Acyl-[acyl-carrier protein] in the cytosol. Acyl-[acyl-carrier protein]:NADP+ oxidoreductase (A-specific) (EC 1.3.1.104, 1.3.1.10, 1.3.1.39), encoded by sp_P54616_P54616 or sp_P71079_P71079. KEGG R01404; MetaNetX MNXR106971.
- R-3-hydroxypalmitoyl-acyl-carrierprotein- <-> H2O + 2-Hexadecenoyl-[acyl-carrier protein] in the cytosol. (3R)-3-Hydroxypalmitoyl-[acyl-carrier protein] hydro-lyase (EC 4.2.1.59, 4.2.1.58, 4.2.1.60, 4.2.1.61), encoded by sp_P94584_P94584.
- H+ + NADH + (2E)-Octadecenoyl-[acp] -> NAD + Stearoyl-[acyl-carrier protein] in the cytosol. rxn07579 (EC 1.3.1.9), encoded by sp_P54616_P54616. KEGG R07765; MetaNetX MNXR111353.
- H2O + Stearoyl-[acyl-carrier protein] -> H+ + ACP + ocdca in the cytosol. RXN-9548 (EC 3.1.2.14), no gene assigned.
- H+ + NADPH + 3-oxo-cis-dodec-5-enoyl-[acyl-carrier protein] <-> NADP + (R)-3-hydroxy-cis-dodec-5-enoyl-[acyl-carrier protein] in the cytosol. 3-oxoacyl-[acyl-carrier-protein] reductase (n-C12:1) (EC 1.1.1.100), encoded by sp_P51831_P51831.
- (R)-3-hydroxy-cis-dodec-5-enoyl-[acyl-carrier protein] -> H2O + trans-3-cis-5-dodecenoyl-[acyl-carrier protein] in the cytosol. 3-hydroxyacyl-[acyl-carrier-protein] dehydratase (n-C12:1) (EC 4.2.1.59, 4.2.1.58, 4.2.1.60, 4.2.1.61), encoded by sp_P94584_P94584.
- H+ + NADH + trans-3-cis-5-dodecenoyl-[acyl-carrier protein] <-> NAD + cis-dodec-5-enoyl-[acyl-carrier protein] in the cytosol. enoyl-[acyl-carrier-protein] reductase (NADH) (n-C12:1) (EC 1.3.1.9), encoded by sp_P54616_P54616.
- H+ + NADPH + trans-3-cis-5-dodecenoyl-[acyl-carrier protein] <-> NADP + cis-dodec-5-enoyl-[acyl-carrier protein] in the cytosol. enoyl-[acyl-carrier-protein] reductase (NADPH) (n-C12:1) (EC 1.3.1.104, 1.3.1.10), encoded by sp_P54616_P54616 or sp_P71079_P71079.
- H+ + NADPH + 3-oxo-cis-myristol-7-eoyl-[acyl-carrier protein] <-> NADP + (R)-3-hydroxy-cis-myristol-7-eoyl-[acyl-carrier protein] in the cytosol. 3-oxoacyl-[acyl-carrier-protein] reductase (n-C14:1) (EC 1.1.1.100), encoded by sp_P51831_P51831.
- (R)-3-hydroxy-cis-myristol-7-eoyl-[acyl-carrier protein] -> H2O + trans-3-cis-7-myristoleoyl-[acyl-carrier protein] in the cytosol. 3-hydroxyacyl-[acyl-carrier-protein] dehydratase (n-C14:1) (EC 4.2.1.59, 4.2.1.58, 4.2.1.60, 4.2.1.61), encoded by sp_P94584_P94584.
- H+ + NADH + trans-3-cis-7-myristoleoyl-[acyl-carrier protein] <-> NAD + Tetradecenoyl-ACP in the cytosol. enoyl-[acyl-carrier-protein] reductase (NADH) (n-C14:1) (EC 1.3.1.9), encoded by sp_P54616_P54616.
- H+ + NADPH + trans-3-cis-7-myristoleoyl-[acyl-carrier protein] <-> NADP + Tetradecenoyl-ACP in the cytosol. enoyl-[acyl-carrier-protein] reductase (NADPH) (n-C14:1) (EC 1.3.1.104, 1.3.1.10), encoded by sp_P54616_P54616 or sp_P71079_P71079.
- H+ + NADPH + 3-oxo-cis-palm-9-eoyl-[acyl-carrier protein] <-> NADP + (R)-3-hydroxy-cis-palm-9-eoyl-[acyl-carrier protein] in the cytosol. 3-oxoacyl-[acyl-carrier-protein] reductase (n-C16:1) (EC 1.1.1.100), encoded by sp_P51831_P51831.
- (R)-3-hydroxy-cis-palm-9-eoyl-[acyl-carrier protein] -> H2O + trans-3-cis-9-palmitoleoyl-[acyl-carrier protein] in the cytosol. 3-hydroxyacyl-[acyl-carrier-protein] dehydratase (n-C16:1) (EC 4.2.1.59, 4.2.1.58, 4.2.1.60, 4.2.1.61), encoded by sp_P94584_P94584.
- H+ + NADH + trans-3-cis-9-palmitoleoyl-[acyl-carrier protein] <-> NAD + Hexadecenoyl-ACP in the cytosol. enoyl-[acyl-carrier-protein] reductase (NADH) (n-C16:1) (EC 1.3.1.9), encoded by sp_P54616_P54616.
- H+ + NADPH + trans-3-cis-9-palmitoleoyl-[acyl-carrier protein] <-> NADP + Hexadecenoyl-ACP in the cytosol. enoyl-[acyl-carrier-protein] reductase (NADPH) (n-C16:1) (EC 1.3.1.104, 1.3.1.10), encoded by sp_P54616_P54616 or sp_P71079_P71079.
- H+ + NADPH + 3-Oxooctadecanoyl-[acyl-carrier protein] <-> NADP + R-3-Hydroxyoctadecanoyl-acyl-carrierprotein- in the cytosol. 3-oxoacyl-[acyl-carrier-protein] reductase (n-C18:0) (EC 1.1.1.100), encoded by sp_P51831_P51831.
- R-3-Hydroxyoctadecanoyl-acyl-carrierprotein- -> H2O + trans-octadec-2-enoyl-[acyl-carrier protein] in the cytosol. 3-hydroxyacyl-[acyl-carrier-protein] dehydratase (n-C18:0) (EC 4.2.1.59, 4.2.1.58, 4.2.1.60, 4.2.1.61), encoded by sp_P94584_P94584. KEGG R07764; MetaNetX MNXR94883.
- H+ + NADPH + 3-oxo-cis-vacc-11-enoyl-[acyl-carrier protein] <-> NADP + (R)-3-hydroxy-cis-vacc-11-enoyl-[acyl-carrier protein] in the cytosol. 3-oxoacyl-[acyl-carrier-protein] reductase (n-C18:1) (EC 1.1.1.100), encoded by sp_P51831_P51831.
- (R)-3-hydroxy-cis-vacc-11-enoyl-[acyl-carrier protein] -> H2O + trans-3-cis-11-vacceoyl-[acyl-carrier protein] in the cytosol. 3-hydroxyacyl-[acyl-carrier-protein] dehydratase (n-C18:1) (EC 4.2.1.59, 4.2.1.58, 4.2.1.60, 4.2.1.61), encoded by sp_P94584_P94584.
- H+ + NADH + trans-3-cis-11-vacceoyl-[acyl-carrier protein] <-> NAD + Octadecenoyl-ACP in the cytosol. enoyl-[acyl-carrier-protein] reductase (NADH) (n-C18:1) (EC 1.3.1.9), encoded by sp_P54616_P54616.
- H+ + NADPH + trans-3-cis-11-vacceoyl-[acyl-carrier protein] <-> NADP + Octadecenoyl-ACP in the cytosol. enoyl-[acyl-carrier-protein] reductase (NADPH) (n-C18:1) (EC 1.3.1.104, 1.3.1.10), encoded by sp_P54616_P54616 or sp_P71079_P71079.
- H2O + Octadecanoyl-ACP -> H+ + ACP + ocdca in the cytosol. fatty-acyl-ACP hydrolase (EC 3.1.2.14), no gene assigned.

Genes: sp_O31461_O31461, sp_P39576_P39576, sp_O34324_O34324, sp_P21880_P21880, sp_P54533_P54533, sp_O34591_O34591, sp_P21882_P21882, sp_P37941_P37941, sp_P21881_P21881, sp_P37940_P37940, sp_O07610_O07610, sp_O31826_O31826, sp_P23971_P23971, sp_P94547_P94547, sp_P96575_P96575, sp_P54616_P54616, sp_P94584_P94584, sp_P51831_P51831, sp_O07600_O07600, sp_O34340_O34340, sp_O34746_O34746, sp_P71079_P71079, sp_O32220_O32220

Subsystem: even iso-branched-chain fatty acid biosynthesis